AGORA2 Escherichia coli DEC9D: Biotin metabolism
Organism: Escherichia coli DEC9D
19 reactions and 12 genes.

- L-alanine + proton + Pimeloyl-CoA ⇌ 8-Amino-7-oxononanoate + Carbon dioxide + Coenzyme A in the cytosol. 8-amino-7-oxononanoate synthase (EC 2.3.1.47), no gene assigned. MetaNetX MNXR733.
- 8-Amino-7-oxononanoate + S-Adenosyl-L-methionine ⇌ S-Adenosyl-4-methylthio-2-oxobutanoate + 7,8-Diaminononanoate in the cytosol. adenosylmethionine-8-amino-7-oxononanoate transaminase (EC 2.6.1.62), encoded by 868178.3.1089.peg. MetaNetX MNXR700.
- ATP + Carbon dioxide + 7,8-Diaminononanoate → ADP + Dethiobiotin + 3 proton + hydrogenphosphate in the cytosol. dethiobiotin synthase (EC 6.3.3.3), encoded by 868178.3.1093.peg or 868178.3.1979.peg. MetaNetX MNXR1455.
- S-Adenosyl-L-methionine + Dethiobiotin + Sulfur → Biotin + 5-Deoxyadenosine + proton + L-methionine in the cytosol. Biotin synthase (EC 2.8.1.6), encoded by 868178.3.1090.peg. MetaNetX MNXR81823.
- Biotin amide + Water ⇌ Biotin + Ammonium in the cytosol. Biotin-amide amidohydrolase, encoded by WP_001298964.1 or BD26_RS02980.
- d-biotin d-sulfoxide + proton + Nicotinamide adenine dinucleotide - reduced → Biotin + Water + Nicotinamide adenine dinucleotide in the cytosol. Biotin sulfoxide reductase (EC 1.-.-.-), encoded by BD26_RS05285. MetaNetX MNXR26767.
- d-biotin d-sulfoxide + proton + Nicotinamide adenine dinucleotide phosphate - reduced → Biotin + Water + Nicotinamide adenine dinucleotide phosphate in the cytosol. Biotin sulfoxide reductase (EC 1.-.-.-), encoded by BD26_RS05285. MetaNetX MNXR26768.
- Holocarboxylase (biotin covalent bound to Lys residue of apoC) + ATP + Bicarbonate → ADP + Carboxybiotin-carboxyl-carrier protein + proton + hydrogenphosphate in the cytosol. biotin-carboxyl-carrier-protein:carbon-dioxide ligase (ADP-forming), encoded by (unknown gene and BD26_RS06745 and BD26_RS06740 and BD26_RS25310) or WP_000815553.1.
- Biocytin + Water → Biotin + L-lysine in the cytosol. Biotinidase (Biotin) (EC 3.5.1.12), encoded by WP_001298964.1 or BD26_RS02980. MetaNetX MNXR96331.
- S-Adenosyl-L-methionine + Malonyl-CoA → S-Adenosyl-L-homocysteine + Malonyl-CoA methyl ester in the cytosol. Malonyl-CoA methyltransferase BioC (EC 2.1.1.197), no gene assigned.
- proton + Malonyl-[acyl-carrier protein] + Malonyl-CoA methyl ester → 3-ketoglutaryl-ACP methyl ester + Carbon dioxide + Coenzyme A in the cytosol. Malonyl-CoA condensation catalyzed by FabH, no gene assigned.
- 3-ketoglutaryl-ACP methyl ester + proton + Nicotinamide adenine dinucleotide phosphate - reduced → 3-hydroxyglutaryl-ACP methyl ester + Nicotinamide adenine dinucleotide phosphate in the cytosol. 3-ketoacyl-ACP-reductase (FabG), no gene assigned.
- 3-hydroxyglutaryl-ACP methyl ester → Enoylglutaryl-ACP methyl ester + Water in the cytosol. 3-hydroxyacyl-ACP-dehydratase (FabZ), no gene assigned.
- Enoylglutaryl-ACP methyl ester + proton + Nicotinamide adenine dinucleotide phosphate - reduced → Glutaryl-ACP methyl ester + Nicotinamide adenine dinucleotide phosphate in the cytosol. Enoyl-ACP-reductase (FabI), no gene assigned.
- Glutaryl-ACP methyl ester + proton + Malonyl-[acyl-carrier protein] → 3-ketopimeloyl-ACP methyl ester + acyl carrier protein + Carbon dioxide in the cytosol. Glutaryl-ACP condensation catalyzed by FabB or FabF, no gene assigned.
- 3-ketopimeloyl-ACP methyl ester + proton + Nicotinamide adenine dinucleotide phosphate - reduced → 3-hydroxypimeloyl-ACP methyl ester + Nicotinamide adenine dinucleotide phosphate in the cytosol. 3-ketoacyl-ACP-reductase (FabG), no gene assigned.
- 3-hydroxypimeloyl-ACP methyl ester → Enoylpimeloyl-ACP methyl ester + Water in the cytosol. 3-hydroxyacyl-ACP-dehydratase (FabZ), no gene assigned.
- Enoylpimeloyl-ACP methyl ester + proton + Nicotinamide adenine dinucleotide phosphate - reduced → Nicotinamide adenine dinucleotide phosphate + Pimeloyl-ACP methyl ester in the cytosol. Enoyl-ACP-reductase (FabI), no gene assigned.
- Water + Pimeloyl-ACP methyl ester → proton + methanol + Pimeloyl-ACP in the cytosol. Cleavage of ester from pimeloyl-ACP methyl ester (BioH) (EC 3.1.1.85), encoded by 868178.3.4268_4.peg.